Glycine and Serine Metabolism in Achromobacter xylosoxidans
Subsystem of Achromobacter xylosoxidans HH1101_G1394 (cristalzucsd/Achromobacter_xylosoxidans), a genome-scale metabolic model of Achromobacter xylosoxidans. It holds 17 reactions and 26 genes.
The model file names no subsystems; reactions are grouped by the subsystem or pathway that their identifiers have in BiGG, VMH, KEGG or MetaCyc, so a group may be only a fragment of its pathway.

1. L-threonine dehydrogenase, EC 1.1.1.103
   L-Threonine + NAD+ → H+ + L-2-Amino-3-oxobutanoate + NADH  (cytoplasm)
   Genes: fig|222.470.peg.611

2. Glycine C-acetyltransferase, EC 2.3.1.29, 2.3.1.37
   Acetyl-CoA + Glycine ⇌ L-2-Amino-3-oxobutanoate + CoA  (cytoplasm)
   Genes: fig|222.470.peg.350

3. Glycerate kinase, EC 2.7.1.31, 2.7.1.165
   ATP + (R)-Glycerate → D-Glycerate 2-phosphate + H+ + ADP  (cytoplasm)
   Genes: fig|222.470.peg.1141

4. (S)-alpha-hydroxyglutarate dehydrogenase, EC 1.1.1.272, 1.1.1.399
   NAD+ + (S)-2-Hydroxyglutarate ⇌ 2-Oxoglutarate + H+ + NADH  (cytoplasm)
   Genes: fig|222.470.peg.1569

5. (R)-alpha-hydroxyglutarate dehydrogenase
   NAD+ + (R)-2-Hydroxyglutarate ⇌ 2-Oxoglutarate + H+ + NADH  (cytoplasm)
   Genes: fig|222.470.peg.1569

6. Phospho-L-serine phosphatase (periplasmic), EC 3.1.3.3
   H2O + O-Phospho-L-serine → L-Serine + Phosphate  (periplasm)
   Genes: fig|222.470.peg.1102 or fig|222.470.peg.3350 or fig|222.470.peg.5785

7. N-methyltryptophan oxidase, EC 1.5.3.2
   O2 + N-Methyltryptophan + H2O → Formaldehyde + L-Tryptophan + Hydrogen peroxide  (cytoplasm)
   Genes: fig|222.470.peg.3666 or fig|222.470.peg.6029

8. Phosphoglycerate dehydrogenase, EC 1.1.1.95
   3-Phospho-D-glycerate + NAD+ → H+ + NADH + 3-Phosphohydroxypyruvate  (cytoplasm)
   Genes: fig|222.470.peg.1676 or fig|222.470.peg.1586 or fig|222.470.peg.1569 or fig|222.470.peg.1246 or fig|222.470.peg.5325 or fig|222.470.peg.5937 or fig|222.470.peg.4343 or fig|222.470.peg.5139 or fig|222.470.peg.5080

9. Phosphoserine transaminase, EC 2.6.1.52
   L-Glutamate + 3-Phosphohydroxypyruvate → 2-Oxoglutarate + O-Phospho-L-serine  (cytoplasm)
   Genes: fig|222.470.peg.3570

10. Phosphoserine phosphatase (L-serine), EC 3.1.3.3
   O-Phospho-L-serine + H2O → L-Serine + Phosphate  (cytoplasm)
   Genes: fig|222.470.peg.1102 or fig|222.470.peg.3350 or fig|222.470.peg.5785

11. L-serine deaminase, EC 4.3.1.15, 4.3.1.19, 4.3.1.17
   L-Serine → Ammonium + Pyruvate  (cytoplasm)
   Genes: fig|222.470.peg.3244 or fig|222.470.peg.3656

12. Glycine hydroxymethyltransferase, reversible, EC 2.1.2.1
   L-Serine + 5,6,7,8-Tetrahydrofolate ⇌ 5,10-Methylenetetrahydrofolate + H2O + Glycine  (cytoplasm)
   Genes: fig|222.470.peg.1374 or fig|222.470.peg.1374

13. 4-hydroxy-L-threonine aldolase
   4-Hydroxy-L-threonine ⇌ Glycine + Glycolaldehyde  (cytoplasm)
   Genes: fig|222.470.peg.3450

14. L-serine dehydrogenase, EC 1.1.1.276
   L-Serine + NADP+ ⇌ H+ + 2-Aminomalonate semialdehyde + NADPH  (cytoplasm)
   Genes: fig|222.470.peg.577

15. D-serine dehydrogenase
   NADP+ + D-Serine ⇌ H+ + 2-Aminomalonate semialdehyde + NADPH  (cytoplasm)
   Genes: fig|222.470.peg.1643

16. D-serine deaminase, EC 4.3.1.18
   D-Serine → Ammonium + Pyruvate  (cytoplasm)
   Genes: fig|222.470.peg.3210

17. S-2-hydroxyglutarate oxidase
   O2 + (S)-2-Hydroxyglutarate → 2-Oxoglutarate + Hydrogen peroxide  (cytoplasm)
   Genes: fig|222.470.peg.1075